One subsystem of SRR9221964.asm1 (Gibbons-Lab/2021_microbiome_course_data), a genome-scale metabolic model of an organism or community that the file does not name: 71 reactions and 9 genes.
The model file names no subsystems; reactions are grouped by the subsystem or pathway that their identifiers have in BiGG, VMH, KEGG or MetaCyc, so a group may be only a fragment of its pathway.

1. 1,4-alpha-D-glucan transport via diffusion (extracellular to periplasm) irreversible, EC 2.4.1.161
   1,4-alpha-D-glucan [extracellular space] => 1,4-alpha-D-glucan [periplasm]

2. 2 5 diketo D gluconate transport via diffusion  extracellular to periplasm
   2,5-diketo-D-gluconate [extracellular space] <=> 2,5-diketo-D-gluconate [periplasm]

3. P-aminobenzoyl glutamate transport via diffusion (extracellular to periplasm)
   4-aminobenzoyl-glutamate [extracellular space] <=> 4-aminobenzoyl-glutamate [periplasm]

4. Trans 4 hydroxy L proline transport  extracellular
   Trans 4 Hydroxy L proline [extracellular space] <=> Trans 4 Hydroxy L proline [periplasm]

5. 6 acetylthiohexanoic acid transport via diffusion  extracellular to periplasm
   6 acetylthiohexanoic acid [extracellular space] => 6 acetylthiohexanoic acid [periplasm]

6. L Alaninylhistidine transport via diffusion  extracellular to periplasm
   L alaninylhistidine [extracellular space] <=> L alaninylhistidine [periplasm]

7. L Alaninylleucine transport via diffusion  extracellular to periplasm
   L alaninylleucine [extracellular space] <=> L alaninylleucine [periplasm]

8. L Alaninylthreonine transport via diffusion  extracellular to periplasm
   L alaninylthreonine [extracellular space] <=> L alaninylthreonine [periplasm]

9. L Alaninyltryptophan transport via diffusion  extracellular to periplasm
   L alaninyltryptophan [extracellular space] <=> L alaninyltryptophan [periplasm]

10. Ampicilin transport  extracellular
   Ampicillin [extracellular space] <=> Ampicillin [periplasm]

11. Benzoate transport via diffusion (extracellular to periplasm)
   Benzoate [extracellular space] <=> Benzoate [periplasm]

12. L Carnosine transport via diffusion  extracellular to periplasm
   L-Carnosine [extracellular space] <=> L-Carnosine [periplasm]

13. Chloramphenicol transport via TolC system
   Chloramphenicol [periplasm] + H+ [periplasm] => Chloramphenicol [extracellular space] + H+ [cytosol]
   Genes: k141_1081_1 or (k141_1081_1 and k141_187_2 and k141_2061_1) or (k141_1824_2 and k141_1824_3 and k141_1824_4)

14. Co transport via diffusion (extracellular to periplasm)
   Carbon monoxide [extracellular space] <=> Carbon monoxide [periplasm]
   Genes: none (spontaneous)

15. Creatine transport via diffusion  extracellular to periplasm
   Creatine cytosol [extracellular space] <=> Creatine cytosol [periplasm]

16. Fatty acid (dodecanoate) transport via facilitated irreversible diffusion (extracellular to periplasm)
   Dodecanoate (n-C12:0) [extracellular space] => Dodecanoate (n-C12:0) [periplasm]
   Genes: k141_1900_2

17. FAD transport, outer membrane
   Flavin adenine dinucleotide oxidized [periplasm] <=> Flavin adenine dinucleotide oxidized [extracellular space]

18. Ferric-dicitrate transport via ton system (extracellular)
   Fe(III)dicitrate [extracellular space] + H+ [periplasm] => Fe(III)dicitrate [periplasm] + H+ [cytosol]
   Genes: k141_4_2 or (k141_1723_1 and k141_4_2)

19. Fe-enterobactin transport via ton system (extracellular)
   Fe-enterobactin [extracellular space] + H+ [periplasm] => Fe-enterobactin [periplasm] + H+ [cytosol]
   Genes: k141_1723_1 or k141_4_2 or (k141_1723_1 and k141_4_2)

20. FMN transport, outer membrane
   FMN C17H19N4O9P [periplasm] <=> FMN C17H19N4O9P [extracellular space]

21. L Glycinylglutamine transport via diffusion  extracellular to periplasm
   L glycinylglutamine [extracellular space] <=> L glycinylglutamine [periplasm]

22. L Histidinylglycine transport via diffusion  extracellular to periplasm
   L glycinylglutamate [extracellular space] <=> L glycinylglutamate [periplasm]

23. L Glycinylglycine transport via diffusion  extracellular to periplasm
   Glycylglycine [extracellular space] <=> Glycylglycine [periplasm]

24. L Glycinylmethionine transport via diffusion  extracellular to periplasm
   L Glycinylmethionine [extracellular space] <=> L Glycinylmethionine [periplasm]

25. L GlyPhe transport via diffusion  extracellular to periplasm
   Glycylphenylalanine [extracellular space] <=> Glycylphenylalanine [periplasm]

26. L Glycinylserine transport via diffusion  extracellular to periplasm
   L glycinylserine [extracellular space] <=> L glycinylserine [periplasm]

27. Bicarbonate transport via diffusion (extracellular to periplasm)
   Bicarbonate [extracellular space] <=> Bicarbonate [periplasm]

28. Hexadecanoate transport via facilitated irreversible diffusion (extracellular to periplasm)
   Hexadecanoate (n-C16:0) [extracellular space] => Hexadecanoate (n-C16:0) [periplasm]
   Genes: k141_1900_2

29. Hexadecenoate transport via facilitated irreversible diffusion (extracellular to periplasm)
   Hexadecenoate (n-C16:1) [extracellular space] => Hexadecenoate (n-C16:1) [periplasm]
   Genes: k141_1900_2

30. L Histidinylglycine transport via diffusion  extracellular to periplasm
   L histidinylglycine [extracellular space] <=> L histidinylglycine [periplasm]

31. L Histidinylhistidine transport via diffusion  extracellular to periplasm
   L histidinylhistidine [extracellular space] <=> L histidinylhistidine [periplasm]

32. Heptanoate transport via diffusion  extracellular to periplasm
   Heptanoate [extracellular space] => Heptanoate [periplasm]

33. Indole 3 acetate transport  exterior
   Indole 3 acetate [periplasm] <=> Indole 3 acetate [extracellular space]

34. Inosine transport via diffusion (extracellular to periplasm)
   Inosine [extracellular space] <=> Inosine [periplasm]

35. Leucylleucine transport via diffusion  extracellular to periplasm
   Leucylleucine [extracellular space] <=> Leucylleucine [periplasm]

36. MaltoseMaltotriose transport via diffusion (extracellular to periplasm) irreversible
   Maltose [extracellular space] => Maltose [periplasm]

37. M xylene  outer membrane porin transport
   M-Xylene [extracellular space] <=> M-Xylene [periplasm]

38. Nitrogen exchange, diffusion (extra-organism to periplasm)
   Nitrogen [extracellular space] <=> Nitrogen [periplasm]

39. Nonanoate transport via diffusion  extracellular to periplasm
   Nonanoate [extracellular space] => Nonanoate [periplasm]

40. Octadecanoate transport via facilitated irreversible diffusion (extracellular to periplasm)
   Octadecanoate (n-C18:0) [extracellular space] => Octadecanoate (n-C18:0) [periplasm]
   Genes: k141_1900_2

41. Octadecenoate (n-C18:1) transport via facilitated irreversible diffusion (extracellular to periplasm)
   Octadecenoate (n-C18:1) [extracellular space] => Octadecenoate (n-C18:1) [periplasm]
   Genes: k141_1900_2

42. Phenylethanol transport difusion
   Phenylethyl alcohol [extracellular space] <=> Phenylethyl alcohol [periplasm]

43. 1  Phenyldecanoic acid transport via diffusion  extracellular to periplasm
   10 Phenyldecanoic acid [extracellular space] => 10 Phenyldecanoic acid [periplasm]

44. 7 Phenylheptanoic acid transport via diffusion  extracellular to periplasm
   7 Phenylheptanoic acid [extracellular space] => 7 Phenylheptanoic acid [periplasm]

45. 6 Phenylhexanoic transport via diffusion  extracellular to periplasm
   6 Phenylhexanoic acid [extracellular space] => 6 Phenylhexanoic acid [periplasm]

46. 9 Phenylnonanoic acid transport via diffusion  extracellular to periplasm
   9 Phenylnonanoic acid [extracellular space] => 9 Phenylnonanoic acid [periplasm]

47. 8 Phenyloctanoic acid transport via diffusion  extracellular to periplasm
   8 Phenyloctanoic acid [extracellular space] => 8 Phenyloctanoic acid [periplasm]

48. 5 Phenylvaleric acid transport via diffusion  extracellular to periplasm
   5 phenylvaleric acid [extracellular space] => 5 phenylvaleric acid [periplasm]

49. Propanol transport via diffusion (extracellular to periplasm)
   1-Propanol [extracellular space] <=> 1-Propanol [periplasm]

50. Pentanoate transport via diffusion (extracellular to periplasm)
   Pentanoate [extracellular space] <=> Pentanoate [periplasm]

51. P xylene  outer membrane porin transport
   P-methyltoluene [extracellular space] <=> P-methyltoluene [periplasm]

52. R 3 Hydroxy acid transport diffusion C70  extracellular to periplasm
   3 hydroxyheptanoic acid [periplasm] <=> 3 hydroxyheptanoic acid [extracellular space]

53. R 3 Hydroxy acid transport diffusion C90  extracellular to periplasm
   3 hydroxynonanoic acid [periplasm] <=> 3 hydroxynonanoic acid [extracellular space]

54. R 3 Hydroxyphenyl acid transport diffusion C100  extracellularperiplasm
   3 Hydroxy 10 phenyldecanoic acid [periplasm] <=> 3 Hydroxy 10 phenyldecanoic acid [extracellular space]

55. R 3 Hydroxyphenyl acid transport diffusion C50  extracellularperiplasm
   3 Hydroxy 5 phenylpentanoic acic [periplasm] <=> 3 Hydroxy 5 phenylpentanoic acic [extracellular space]

56. R 3 Hydroxyphenyl acid transport diffusion C60  extracellularperiplasm
   3 Hydroxy 6 phenylhexanoic acid [periplasm] <=> 3 Hydroxy 6 phenylhexanoic acid [extracellular space]

57. R 3 Hydroxyphenyl acid transport diffusion C70  extracellularperiplasm
   3 Hydroxy 7 phenylheptanoic acid [periplasm] <=> 3 Hydroxy 7 phenylheptanoic acid [extracellular space]

58. R 3 Hydroxyphenyl acid transport diffusion C80  extracellularperiplasm
   3 Hydroxy 8 phenyloctanoic acid [periplasm] <=> 3 Hydroxy 8 phenyloctanoic acid [extracellular space]

59. R 3 Hydroxyphenyl acid transport diffusion C90  extracellularperiplasm
   3 Hydroxy 9 phenylnonanoic acid [periplasm] <=> 3 Hydroxy 9 phenylnonanoic acid [extracellular space]

60. R 3 Hydroxyacetylthio acid transport diffusion C60  extracellularperiplasm
   3 Hydroxy 6acetylthiohexanoic acid [periplasm] <=> 3 Hydroxy 6acetylthiohexanoic acid [extracellular space]

61. Salmochelin S4 Fe III transport via ton system extracellular
   H+ [periplasm] + Salmochelin-S4-Fe-III [extracellular space] => H+ [cytosol] + Salmochelin-S4-Fe-III [periplasm]
   Genes: k141_4_2 or (k141_1723_1 and k141_4_2)

62. Siroheme ton dependend transport system  extracellular to periplasm
   H+ [periplasm] + Siroheme [extracellular space] => H+ [cytosol] + Siroheme [periplasm]
   Genes: k141_1723_1

63. Trinitrotoluene transport via diffusion  extracellular to periplasm  irreversible
   2 4 6 Trinitrotoluene [extracellular space] => 2 4 6 Trinitrotoluene [periplasm]

64. Toluene  outer membrane porin transport
   Toluene [extracellular space] <=> Toluene [periplasm]

65. Tetradecanoate transport via facilitated irreversible diffusion (extracellular to periplasm)
   Tetradecanoate (n-C14:0) [extracellular space] => Tetradecanoate (n-C14:0) [periplasm]
   Genes: k141_1900_2

66. Tetradecenoate transport via facilitated irreversible diffusion (extracellular to periplasm)
   Tetradecenoate (n-C14:1) [extracellular space] => Tetradecenoate (n-C14:1) [periplasm]
   Genes: k141_1900_2

67. Tetracycline transport via TolC system
   H+ [periplasm] + Tetracycline [periplasm] => H+ [cytosol] + Tetracycline [extracellular space]
   Genes: k141_1081_1 or (k141_1081_1 and k141_187_2 and k141_2061_1) or (k141_1824_2 and k141_1824_3 and k141_1824_4)

68. Novobiocin transport via diffusion (extracellular to periplasm)
   Novobiocin [extracellular space] <=> Novobiocin [periplasm]
   Genes: none (spontaneous)

69. Novobiocin transport via TolC system
   H+ [periplasm] + Novobiocin [periplasm] => H+ [cytosol] + Novobiocin [extracellular space]
   Genes: k141_1081_1

70. Protoheme transport irreversible out via diffusion (periplasm to extracellular)
   Protoheme [periplasm] => Protoheme [extracellular space]

71. Heme ton dependend transport system  extracellular to periplasm
   H+ [periplasm] + Protoheme [extracellular space] => H+ [cytosol] + Protoheme [periplasm]
   Genes: k141_1723_1

Subsystem: Transport, Outer Membrane